Pathway: Metabolic pathways - Pseudomonas aeruginosa PAO581 (part 10 of 10)
KEGG pathway paeo01100
Organism: Pseudomonas aeruginosa PAO581 (Prokaryotes > Bacteria > other Gammaproteobacteria > Pseudomonas)
The steps and any description are KEGG's general ones. This genome's genes are matched to them by orthology.

Further reactions:
  Imidazole-4-acetaldehyde <=> Imidazole-4-acetate. Imidazole-4-acetaldehyde + NAD+ + H2O <=> Imidazole-4-acetate + NADH + H+ (R04065, EC 1.2.1.3). Catalysed by aldehyde dehydrogenase (NAD+): M801_4934.
  N-Methylhistamine <=> Methylimidazole acetaldehyde. N-Methylhistamine + H2O + Oxygen <=> Methylimidazole acetaldehyde + Ammonia + Hydrogen peroxide (R04674, EC 1.4.3.4). Catalysed by monoamine oxidase: M801_432.
  Nicotinamide-beta-riboside <=> Nicotinamide D-ribonucleotide. Nicotinamide D-ribonucleotide + H2O <=> Nicotinamide-beta-riboside + Orthophosphate (R02323, EC 3.1.3.5). Catalysed by 5'/3'-nucleotidase: surE.
  Nicotinamide D-ribonucleotide <=> NAD+. NAD+ + H2O <=> AMP + Nicotinamide D-ribonucleotide (R00103, EC 3.6.1.22, 3.6.1.9). Catalysed by NAD+ diphosphatase: M801_1878; nucleoside triphosphate diphosphatase: M801_967.
  Nicotinamide D-ribonucleotide <=> NAD+. ATP + Nicotinamide D-ribonucleotide <=> Diphosphate + NAD+ (R00137, EC 2.7.7.18). Catalysed by nicotinate-nucleotide adenylyltransferase: nadD.
  Nicotinamide D-ribonucleotide <=> Nicotinate D-ribonucleotide. Nicotinamide D-ribonucleotide + H2O <=> Nicotinate D-ribonucleotide + Ammonia (R02322, EC 3.5.1.42). Catalysed by nicotinamide-nucleotide amidase: M801_2207, M801_3607.
  Deoxyuridine <=> dUMP. dUMP + H2O <=> Deoxyuridine + Orthophosphate (R02102, EC 3.1.3.5). Catalysed by 5'/3'-nucleotidase: surE.
  (R)-S-Lactoylglutathione <=> Methylglyoxal. (R)-S-Lactoylglutathione <=> Glutathione + Methylglyoxal (R02530, EC 4.4.1.5). Catalysed by lactoylglutathione lyase: gloA (M801_3512), gloA (M801_5149), gloA (M801_730).
  2-Keto-D-gluconic acid <=> 6-Phospho-2-dehydro-D-gluconate. ATP + 2-Keto-D-gluconic acid <=> ADP + 6-Phospho-2-dehydro-D-gluconate (R02658, EC 2.7.1.13). Catalysed by dehydrogluconokinase: M801_2333.
  6-Phospho-2-dehydro-D-gluconate <=> 6-Phospho-D-gluconate. 6-Phospho-D-gluconate + NAD+ <=> 6-Phospho-2-dehydro-D-gluconate + NADH + H+ (R02032, EC 1.1.1.43). Catalysed by phosphogluconate 2-dehydrogenase: M801_2335.
  6-Phospho-2-dehydro-D-gluconate <=> 6-Phospho-D-gluconate. 6-Phospho-D-gluconate + NADP+ <=> 6-Phospho-2-dehydro-D-gluconate + NADPH + H+ (R02034, EC 1.1.1.43). Catalysed by phosphogluconate 2-dehydrogenase: M801_2335.
  beta-D-Fructose 6-phosphate <=> alpha-D-Glucose 6-phosphate. alpha-D-Glucose 6-phosphate <=> beta-D-Fructose 6-phosphate (R02740, EC 5.3.1.9). Catalysed by glucose-6-phosphate isomerase: M801_4761.
  2-Deoxy-D-ribose 5-phosphate <=> Deoxyribose. 2-Deoxy-D-ribose 5-phosphate + ADP <=> Deoxyribose + ATP (R02750, EC 2.7.1.15). Catalysed by ribokinase: rbsK.
  3-Oxoacyl-[acyl-carrier protein] <=> (3R)-3-Hydroxyacyl-[acyl-carrier protein]. (3R)-3-Hydroxyacyl-[acyl-carrier protein] + NADP+ <=> 3-Oxoacyl-[acyl-carrier protein] + NADPH + H+ (R02767, EC 1.1.1.100). Catalysed by 3-oxoacyl-[acyl-carrier protein] reductase: M801_1510, M801_187, fabG, M801_4085, M801_4399, M801_4817, M801_5576.
  (3R)-3-Hydroxyacyl-[acyl-carrier protein] <=> trans-2,3-Dehydroacyl-[acyl-carrier protein]. (3R)-3-Hydroxyacyl-[acyl-carrier protein] <=> trans-2,3-Dehydroacyl-[acyl-carrier protein] + H2O (R10208, EC 4.2.1.59). Catalysed by 3-hydroxyacyl-[acyl-carrier protein] dehydratase / trans-2-decenoyl-[acyl-carrier protein] isomerase: fabA; 3-hydroxyacyl-[acyl-carrier-protein] dehydratase: fabZ.
  UDP-N-acetylmuramoyl-L-alanine <=> UDP-N-acetylmuramoyl-L-alanyl-D-glutamate. ATP + UDP-N-acetylmuramoyl-L-alanine + D-Glutamate <=> ADP + Orthophosphate + UDP-N-acetylmuramoyl-L-alanyl-D-glutamate (R02783, EC 6.3.2.9). Catalysed by UDP-N-acetylmuramoylalanine--D-glutamate ligase: murD (M801_4424).
  UDP-N-acetylmuramoyl-L-alanyl-gamma-D-glutamyl-L-lysine <=> UDPMurNAc(oyl-L-Ala-D-gamma-Glu-L-Lys-D-Ala-D-Ala). ATP + UDP-N-acetylmuramoyl-L-alanyl-gamma-D-glutamyl-L-lysine + D-Alanyl-D-alanine <=> ADP + Orthophosphate + UDPMurNAc(oyl-L-Ala-D-gamma-Glu-L-Lys-D-Ala-D-Ala) (R04573, EC 6.3.2.10). Catalysed by UDP-N-acetylmuramoyl-tripeptide--D-alanyl-D-alanine ligase: murF.
  UDPMurNAc(oyl-L-Ala-D-gamma-Glu-L-Lys-D-Ala-D-Ala) <=> MurAc(oyl-L-Ala-D-gamma-Glu-L-Lys-D-Ala-D-Ala)-diphospho-undecaprenol. UDPMurNAc(oyl-L-Ala-D-gamma-Glu-L-Lys-D-Ala-D-Ala) + di-trans,poly-cis-Undecaprenyl phosphate <=> UMP + MurAc(oyl-L-Ala-D-gamma-Glu-L-Lys-D-Ala-D-Ala)-diphospho-undecaprenol (R05629, EC 2.7.8.13). Catalysed by phospho-N-acetylmuramoyl-pentapeptide-transferase: mraY.
  MurAc(oyl-L-Ala-D-gamma-Glu-L-Lys-D-Ala-D-Ala)-diphospho-undecaprenol <=> Undecaprenyl-diphospho-N-acetylmuramoyl-(N-acetylglucosamine)-L-alanyl-gamma-D-glutamyl-L-lysyl-D-alanyl-D-alanine. MurAc(oyl-L-Ala-D-gamma-Glu-L-Lys-D-Ala-D-Ala)-diphospho-undecaprenol + UDP-N-acetyl-alpha-D-glucosamine <=> Undecaprenyl-diphospho-N-acetylmuramoyl-(N-acetylglucosamine)-L-alanyl-gamma-D-glutamyl-L-lysyl-D-alanyl-D-alanine + UDP (R05662, EC 2.4.1.227). Catalysed by UDP-N-acetylglucosamine--N-acetylmuramyl-(pentapeptide) pyrophosphoryl-undecaprenol N-acetylglucosamine transferase: murG.
  XTP <=> Xanthosine 5'-phosphate. XTP + H2O <=> Xanthosine 5'-phosphate + Diphosphate (R02720, EC 3.6.1.66). Catalysed by XTP/dITP diphosphohydrolase: rdgB.
  5-Hydroxyindoleacetaldehyde <=> Serotonin. Serotonin + H2O + Oxygen <=> 5-Hydroxyindoleacetaldehyde + Ammonia + Hydrogen peroxide (R02908, EC 1.4.3.4). Catalysed by monoamine oxidase: M801_432.
  Pantetheine <=> Pantetheine 4'-phosphate. ATP + Pantetheine <=> ADP + Pantetheine 4'-phosphate (R02971, EC 2.7.1.33). Catalysed by type III pantothenate kinase: coaX.
  UDP-N-acetylmuramoyl-L-alanine <=> UDP-N-acetylmuramate. ATP + UDP-N-acetylmuramate + L-Alanine <=> ADP + Orthophosphate + UDP-N-acetylmuramoyl-L-alanine (R03193, EC 6.3.2.8). Catalysed by UDP-N-acetylmuramate--alanine ligase: murC (M801_4421).
  4-Trimethylammoniobutanal <=> 4-Trimethylammoniobutanoate. 4-Trimethylammoniobutanal + NAD+ + H2O <=> 4-Trimethylammoniobutanoate + NADH + H+ (R03283, EC 1.2.1.3). Catalysed by aldehyde dehydrogenase (NAD+): M801_4934.
  3-Hydroxyphenylacetate <=> 3,4-Dihydroxyphenylacetate. 3-Hydroxyphenylacetate + Oxygen + NADH + H+ <=> 3,4-Dihydroxyphenylacetate + NAD+ + H2O (R03299, EC 1.14.14.9). Catalysed by 4-hydroxyphenylacetate 3-monooxygenase: hpaB; flavin reductase (NADH): hpaC.
  2-Carboxy-2,5-dihydro-5-oxofuran-2-acetate <=> 3-Carboxy-cis,cis-muconate (R03307, EC 5.5.1.2). Catalysed by 3-carboxy-cis,cis-muconate cycloisomerase: pcaB (M801_236).
  3-Carboxy-cis,cis-muconate <=> 3,4-Dihydroxybenzoate. 3,4-Dihydroxybenzoate + Oxygen <=> 3-Carboxy-cis,cis-muconate (R01631, EC 1.13.11.3). Catalysed by protocatechuate 3,4-dioxygenase, alpha subunit: pcaG (M801_160); protocatechuate 3,4-dioxygenase, beta subunit: pcaH (M801_159).
  2-Carboxy-2,5-dihydro-5-oxofuran-2-acetate <=> 2-Oxo-2,3-dihydrofuran-5-acetate. 2-Carboxy-2,5-dihydro-5-oxofuran-2-acetate <=> 2-Oxo-2,3-dihydrofuran-5-acetate + CO2 (R03470, EC 4.1.1.44). Catalysed by 4-carboxymuconolactone decarboxylase: pcaC (M801_238), M801_4497.
  3'-AMP <=> Adenosine. 3'-AMP + H2O <=> Adenosine + Orthophosphate (R01562, EC 3.1.3.6). Catalysed by 5'/3'-nucleotidase: surE.
  3'-UMP <=> Uridine. 3'-UMP + H2O <=> Uridine + Orthophosphate (R01877, EC 3.1.3.6). Catalysed by 5'/3'-nucleotidase: surE.
  Cyanate <=> Carbamate. Cyanate + H+ + HCO3- <=> CO2 + Carbamate (R03546, EC 4.2.1.104). Catalysed by cyanate lyase: cynS (M801_2115).
  Carbamate <=> Carbamoyl phosphate. ATP + Carbamate <=> ADP + Carbamoyl phosphate (R01395, EC 2.7.2.2, 6.3.5.5). Catalysed by carbamate kinase: arcC; carbamoyl-phosphate synthase large subunit: carB; carbamoyl-phosphate synthase small subunit: carA.
  Hydrogen selenide <=> Selenophosphoric acid. ATP + Hydrogen selenide + H2O <=> AMP + Selenophosphoric acid + Orthophosphate (R03595, EC 2.7.9.3). Catalysed by selenide, water dikinase: selD (M801_1686).
  Selenophosphoric acid <=> L-Selenocysteinyl-tRNA(Sec). L-Seryl-tRNA(Sec) + Selenophosphoric acid <=> L-Selenocysteinyl-tRNA(Sec) + Orthophosphate (R08219, EC 2.9.1.1). Catalysed by L-seryl-tRNA(Ser) seleniumtransferase: selA (M801_4840).
  Glutaminyl-tRNA <=> L-Glutamine. ATP + L-Glutamine + tRNA(Gln) <=> AMP + Diphosphate + Glutaminyl-tRNA (R03652, EC 6.1.1.18). Catalysed by glutaminyl-tRNA synthetase: glnS (M801_1841).
  Aminoacetone <=> Methylglyoxal. Aminoacetone + H2O + Oxygen <=> Methylglyoxal + Ammonia + Hydrogen peroxide (R02529, EC 1.4.3.4). Catalysed by monoamine oxidase: M801_432.
  Phylloquinone <=> Phylloquinol. Phylloquinone + NADH + H+ <=> Phylloquinol + NAD+ (R03816, EC 1.6.5.2). Catalysed by NAD(P)H dehydrogenase (quinone): M801_1262, M801_1263, M801_5012, M801_880; NAD(P)H dehydrogenase (quinone): wrbA.
  Glutaminyl-tRNA <=> L-Glutamyl-tRNA(Gln). Glutaminyl-tRNA + L-Glutamate + Orthophosphate + ADP <=> L-Glutamyl-tRNA(Gln) + L-Glutamine + ATP + H2O (R03905, EC 6.3.5.7). Catalysed by aspartyl-tRNA(Asn)/glutamyl-tRNA(Gln) amidotransferase subunit A: gatA (M801_4494); aspartyl-tRNA(Asn)/glutamyl-tRNA(Gln) amidotransferase subunit B: gatB (M801_4495); aspartyl-tRNA(Asn)/glutamyl-tRNA(Gln) amidotransferase subunit C: gatC (M801_4493).
  3'-CMP <=> Cytidine. 3'-CMP + H2O <=> Cytidine + Orthophosphate (R02370, EC 3.1.3.6). Catalysed by 5'/3'-nucleotidase: surE.
  Chloranil <=> Tetrachlorohydroquinone. Tetrachlorohydroquinone + NAD+ <=> Chloranil + NADH + H+ (R11585, EC 1.1.1.404). Catalysed by tetrachlorobenzoquinone reductase: M801_3486.
  2-Hydroxyglutarate <=> 2-Hydroxyglutaryl-CoA. Acetyl-CoA + 2-Hydroxyglutarate <=> Acetate + 2-Hydroxyglutaryl-CoA (R04000, EC 2.8.3.12). Catalysed by glutaconate CoA-transferase, subunit A: catI (M801_232); glutaconate CoA-transferase, subunit B: catJ (M801_233).
  3-Hydroxyisovaleryl-CoA <=> 3-Methylcrotonyl-CoA. 3-Hydroxyisovaleryl-CoA <=> 3-Methylcrotonyl-CoA + H2O (R04137, EC 4.2.1.17). Catalysed by enoyl-CoA hydratase: M801_1673, M801_3580; 3-hydroxyacyl-CoA dehydrogenase / enoyl-CoA hydratase / 3-hydroxybutyryl-CoA epimerase: M801_1784; 3-hydroxyacyl-CoA dehydrogenase / enoyl-CoA hydratase / 3-hydroxybutyryl-CoA epimerase / enoyl-CoA isomerase: fadB.
  2-Aminoethylphosphonate <=> Phosphonoacetaldehyde. 2-Aminoethylphosphonate + Pyruvate <=> Phosphonoacetaldehyde + L-Alanine (R04152, EC 2.6.1.37). Catalysed by 2-aminoethylphosphonate-pyruvate transaminase: phnW (M801_1349).
  (2S,3S)-3-Hydroxy-2-methylbutanoyl-CoA <=> 2-Methylacetoacetyl-CoA. (2S,3S)-3-Hydroxy-2-methylbutanoyl-CoA + NAD+ <=> 2-Methylacetoacetyl-CoA + NADH + H+ (R04203, EC 1.1.1.35). Catalysed by 3-hydroxyacyl-CoA dehydrogenase / enoyl-CoA hydratase / 3-hydroxybutyryl-CoA epimerase: M801_1784; 3-hydroxyacyl-CoA dehydrogenase / enoyl-CoA hydratase / 3-hydroxybutyryl-CoA epimerase / enoyl-CoA isomerase: fadB.
  (2S,3S)-3-Hydroxy-2-methylbutanoyl-CoA <=> 2-Methylbut-2-enoyl-CoA. (2S,3S)-3-Hydroxy-2-methylbutanoyl-CoA <=> 2-Methylbut-2-enoyl-CoA + H2O (R04204, EC 4.2.1.17). Catalysed by enoyl-CoA hydratase: M801_1673, M801_3580; 3-hydroxyacyl-CoA dehydrogenase / enoyl-CoA hydratase / 3-hydroxybutyryl-CoA epimerase: M801_1784; 3-hydroxyacyl-CoA dehydrogenase / enoyl-CoA hydratase / 3-hydroxybutyryl-CoA epimerase / enoyl-CoA isomerase: fadB.
  2-Methylbut-2-enoyl-CoA <=> (S)-2-Methylbutanoyl-CoA. (S)-2-Methylbutanoyl-CoA + Acceptor <=> 2-Methylbut-2-enoyl-CoA + Reduced acceptor (R03172, EC 1.3.8.1, 1.3.8.7). Catalysed by butyryl-CoA dehydrogenase: M801_2490; acyl-CoA dehydrogenase: M801_1576, M801_2488, M801_5016, M801_5032, M801_907.
  trans-3-Hydroxy-L-proline <=> 1-Pyrroline-2-carboxylate. trans-3-Hydroxy-L-proline <=> 1-Pyrroline-2-carboxylate + H2O (R04374, EC 4.2.1.77). Catalysed by trans-L-3-hydroxyproline dehydratase: M801_1294.
  O-1-Alk-1-enyl-2-acyl-sn-glycero-3-phosphoethanolamine <=> 1-Alkenyl-2-acylglycerol. O-1-Alk-1-enyl-2-acyl-sn-glycero-3-phosphoethanolamine + H2O <=> 1-Alkenyl-2-acylglycerol + Ethanolamine phosphate (R07381, EC 3.1.4.3). Catalysed by phospholipase C: M801_3303, M801_871.
  5-Hydroxyindoleacetaldehyde <=> 5-Hydroxyindoleacetate. 5-Hydroxyindoleacetaldehyde + NAD+ + H2O <=> 5-Hydroxyindoleacetate + H+ + NADH (R04903, EC 1.2.1.3). Catalysed by aldehyde dehydrogenase (NAD+): M801_4934.
  5-Hydroxykynurenamine <=> 4,6-Dihydroxyquinoline. 5-Hydroxykynurenamine + H2O + Oxygen <=> 4,6-Dihydroxyquinoline + Ammonia + Hydrogen peroxide + H2O (R04908, EC 1.4.3.4). Catalysed by monoamine oxidase: M801_432.
  Se-Methyl-L-selenocysteine <=> Methaneselenol. Se-Methyl-L-selenocysteine + H2O <=> Pyruvate + Ammonia + Methaneselenol (R09366, EC 4.4.1.1). Catalysed by cystathionine gamma-lyase: metC.
  Selenohomocysteine <=> L-Selenomethionine. Selenohomocysteine + 5-Methyltetrahydropteroyltri-L-glutamate <=> L-Selenomethionine + Tetrahydropteroyltri-L-glutamate (R09365, EC 2.1.1.13, 2.1.1.14). Catalysed by 5-methyltetrahydrofolate--homocysteine methyltransferase: metH; 5-methyltetrahydropteroyltriglutamate--homocysteine methyltransferase: metE.
  L-Selenomethionine <=> Methaneselenol. L-Selenomethionine + H2O <=> Methaneselenol + Ammonia + 2-Oxobutanoate (R04770, EC 4.4.1.1). Catalysed by cystathionine gamma-lyase: metC.
  L-Selenomethionine <=> Selenomethionyl-tRNA(Met). ATP + L-Selenomethionine + tRNA(Met) <=> AMP + Diphosphate + Selenomethionyl-tRNA(Met) (R04773, EC 6.1.1.10). Catalysed by methionyl-tRNA synthetase: metG (M801_3470).
  Guanosine 3'-phosphate <=> Guanosine. Guanosine 3'-phosphate + H2O <=> Guanosine + Orthophosphate (R02148, EC 3.1.3.6). Catalysed by 5'/3'-nucleotidase: surE.
  Ethanol <=> Acetaldehyde. Ethanol + 2 Ferricytochrome c <=> 2 Ferrocytochrome c + Acetaldehyde + 2 H+ (R05198, EC 1.1.2.8). Catalysed by alcohol dehydrogenase (cytochrome c): exaA (M801_2044).
  trans-3-Chloroacrylic acid <=> trans-3-Chloroallyl aldehyde. trans-3-Chloroallyl aldehyde + H2O <=> trans-3-Chloroacrylic acid + 2 H+ (R05237, EC 1.2.1.3). Catalysed by aldehyde dehydrogenase (NAD+): M801_4934.
  trans-3-Chloroallyl aldehyde <=> trans-3-Chloro-2-propene-1-ol. trans-3-Chloro-2-propene-1-ol + NAD+ <=> trans-3-Chloroallyl aldehyde + NADH + H+ (R05233, EC 1.1.1.1). Catalysed by S-(hydroxymethyl)glutathione dehydrogenase / alcohol dehydrogenase: M801_3618; alcohol dehydrogenase, propanol-preferring: M801_5478.
  cis-3-Chloroacrylic acid <=> cis-3-Chloroallyl aldehyde. cis-3-Chloroallyl aldehyde + H2O <=> cis-3-Chloroacrylic acid + 2 H+ (R05238, EC 1.2.1.3). Catalysed by aldehyde dehydrogenase (NAD+): M801_4934.
  cis-3-Chloroallyl aldehyde <=> cis-3-Chloro-2-propene-1-ol. cis-3-Chloro-2-propene-1-ol + NAD+ <=> cis-3-Chloroallyl aldehyde + NADH + H+ (R05234, EC 1.1.1.1). Catalysed by S-(hydroxymethyl)glutathione dehydrogenase / alcohol dehydrogenase: M801_3618; alcohol dehydrogenase, propanol-preferring: M801_5478.
  Chloroacetic acid <=> Chloroacetaldehyde. Chloroacetaldehyde + NAD+ + H2O <=> Chloroacetic acid + NADH + H+ (R05286, EC 1.2.1.3). Catalysed by aldehyde dehydrogenase (NAD+): M801_4934.
  Chloroacetaldehyde <=> 2-Chloroethanol. 2-Chloroethanol + 2 Ferricytochrome c <=> Chloroacetaldehyde + 2 Ferrocytochrome c + 2 H+ (R05285, EC 1.1.2.8). Catalysed by alcohol dehydrogenase (cytochrome c): exaA.
  Chloroacetic acid <=> Glycolate. Chloroacetic acid + H2O <=> Glycolate + Hydrochloric acid (R05287, EC 3.8.1.2, 3.8.1.3). Catalysed by 2-haloacid dehalogenase: dehII (M801_837); haloacetate dehalogenase: M801_2150.
  Adipyl-CoA <=> 5-Carboxy-2-pentenoyl-CoA. Adipyl-CoA + FAD <=> 5-Carboxy-2-pentenoyl-CoA + FADH2 (R06943, EC 1.3.99.-). Catalysed by acyl-CoA dehydrogenase: M801_1675.
  cis-2-Chloro-4-carboxymethylenebut-2-en-1,4-olide <=> 2-Chloromaleylacetate. cis-2-Chloro-4-carboxymethylenebut-2-en-1,4-olide + H2O <=> 2-Chloromaleylacetate (R05511, EC 3.1.1.45). Catalysed by carboxymethylenebutenolidase: M801_2629.
  Cobalt-precorrin 3 <=> Cobalt-precorrin 4. Cobalt-precorrin 3 + S-Adenosyl-L-methionine <=> Cobalt-precorrin 4 + S-Adenosyl-L-homocysteine (R05809, EC 2.1.1.131). Catalysed by cobalt-precorrin 5A hydrolase / cobalt-factor III methyltransferase / precorrin-3B C17-methyltransferase: cobJ.
  L-Allothreonine <=> Glycine. L-Allothreonine <=> Glycine + Acetaldehyde (R06171, EC 4.1.2.48). Catalysed by threonine aldolase: ltaE, M801_930.
  15(S)-HPETE <=> Arachidonate. Arachidonate + Oxygen <=> 15(S)-HPETE (R01593, EC 1.13.11.33). Catalysed by arachidonate 15-lipoxygenase: lox (M801_1207).
  2-Fluorobenzoate <=> 2-Fluorocyclohexadiene-cis,cis-1,2-diol-1-carboxylate. 2-Fluorobenzoate + NADH + H+ + Oxygen <=> 2-Fluorocyclohexadiene-cis,cis-1,2-diol-1-carboxylate + NAD+ (R08100, EC 1.14.12.10). Catalysed by benzoate/toluate 1,2-dioxygenase subunit alpha: benA; benzoate/toluate 1,2-dioxygenase subunit beta: benB; benzoate/toluate 1,2-dioxygenase reductase component: M801_2452.
  3-Fluorobenzoate <=> 5-Fluorocyclohexadiene-cis,cis-1,2-diol-1-carboxylate. 3-Fluorobenzoate + NADH + H+ + Oxygen <=> 5-Fluorocyclohexadiene-cis,cis-1,2-diol-1-carboxylate + NAD+ (R08109, EC 1.14.12.10). Catalysed by benzoate/toluate 1,2-dioxygenase subunit alpha: benA; benzoate/toluate 1,2-dioxygenase subunit beta: benB; benzoate/toluate 1,2-dioxygenase reductase component: M801_2452.
  5-Fluorocyclohexadiene-cis,cis-1,2-diol-1-carboxylate <=> 4-Fluorocatechol. 5-Fluorocyclohexadiene-cis,cis-1,2-diol-1-carboxylate + NAD+ <=> 4-Fluorocatechol + NADH + CO2 + H+ (R08112, EC 1.3.1.25). Catalysed by dihydroxycyclohexadiene carboxylate dehydrogenase: M801_2451.
  4-Fluorocatechol <=> 3-Fluoro-cis,cis-muconate. 4-Fluorocatechol + Oxygen <=> 3-Fluoro-cis,cis-muconate (R08115, EC 1.13.11.1). Catalysed by catechol 1,2-dioxygenase: catA.
  3-Fluoro-cis,cis-muconate <=> 4-Fluoromuconolactone (R08116, EC 5.5.1.1). Catalysed by muconate cycloisomerase: catB.
  4-Fluoromuconolactone <=> 2-Maleylacetate. 4-Fluoromuconolactone + H2O <=> 2-Maleylacetate + Hydrofluoric acid (R08121, EC 3.1.1.45). Catalysed by carboxymethylenebutenolidase: M801_2629.
  4-Fluorobenzoate <=> 4-Fluorocyclohexadiene-cis,cis-1,2-diol-1-carboxylate. 4-Fluorobenzoate + NADH + H+ + Oxygen <=> 4-Fluorocyclohexadiene-cis,cis-1,2-diol-1-carboxylate + NAD+ (R08110, EC 1.14.12.10). Catalysed by benzoate/toluate 1,2-dioxygenase subunit alpha: benA; benzoate/toluate 1,2-dioxygenase subunit beta: benB; benzoate/toluate 1,2-dioxygenase reductase component: M801_2452.
  4-Fluorocyclohexadiene-cis,cis-1,2-diol-1-carboxylate <=> 4-Fluorocatechol. 4-Fluorocyclohexadiene-cis,cis-1,2-diol-1-carboxylate + NAD+ <=> 4-Fluorocatechol + NADH + CO2 + H+ (R08113, EC 1.3.1.25). Catalysed by dihydroxycyclohexadiene carboxylate dehydrogenase: M801_2451.
  Ethanol <=> Acetaldehyde. Ethanol + Ubiquinone <=> Acetaldehyde + Ubiquinol (R09479, EC 1.1.5.5). Catalysed by alcohol dehydrogenase (quinone), cytochrome c subunit: M801_2338.
  FADH2 <=> FAD. FADH2 + NAD+ <=> FAD + NADH + H+ (R09748, EC 1.5.1.36). Catalysed by flavin reductase (NADH): hpaC.
  Reduced riboflavin <=> Riboflavin. Reduced riboflavin + NAD+ <=> Riboflavin + NADH + H+ (R09750, EC 1.5.1.36). Catalysed by flavin reductase (NADH): hpaC.
  Linamarin <=> Acetone cyanohydrin. Linamarin + H2O <=> Acetone cyanohydrin + beta-D-Glucose (R10040, EC 3.2.1.21). Catalysed by beta-glucosidase: bglX.
  (S)-2-Aminobutanoate <=> 2-Oxobutanoate. (S)-2-Aminobutanoate + 2-Oxoglutarate <=> 2-Oxobutanoate + L-Glutamate (R10991, EC 2.6.1.42). Catalysed by branched-chain amino acid aminotransferase: ilvE.
  (S)-2-Aminobutanoate <=> gamma-L-Glutamyl-L-2-aminobutyrate. ATP + L-Glutamate + (S)-2-Aminobutanoate <=> ADP + Orthophosphate + gamma-L-Glutamyl-L-2-aminobutyrate (R10993, EC 6.3.2.2). Catalysed by glutamate---cysteine ligase: gshA.
  gamma-L-Glutamyl-L-2-aminobutyrate <=> Ophthalmate. ATP + gamma-L-Glutamyl-L-2-aminobutyrate + Glycine <=> ADP + Orthophosphate + Ophthalmate (R10994, EC 6.3.2.3). Catalysed by glutathione synthase: gshB.
  H. pylori KDO2-lipid IVA <=> Stearoyl-KDO2-lipid IVA. Octadecanoyl-[acyl-carrier protein] + H. pylori KDO2-lipid IVA <=> Stearoyl-KDO2-lipid IVA + Acyl-carrier protein (R12193, EC 2.3.1.-). Catalysed by Kdo2-lipid IVA lauroyltransferase/acyltransferase: M801_11, lpxL.
  Acyl-[acyl-carrier protein] <=> Acyl phosphate. Acyl-[acyl-carrier protein] + Orthophosphate <=> Acyl phosphate + Acyl-carrier protein (R12240, EC 2.3.1.274). Catalysed by phosphate acyltransferase: plsX (M801_2939).
  Daidzin <=> Daidzein. Daidzin + H2O <=> Daidzein + beta-D-Glucose (R13051, EC 3.2.1.21). Catalysed by beta-glucosidase: bglX.
  Acyl-[acyl-carrier protein] + Malonyl-[acyl-carrier protein] <=> 3-Oxoacyl-[acyl-carrier protein] + CO2 + Acyl-carrier protein (R02768, EC 2.3.1.179, 2.3.1.41). Catalysed by 3-oxoacyl-[acyl-carrier-protein] synthase I: M801_104, M801_1653; 3-oxoacyl-[acyl-carrier-protein] synthase II: fabF.

Other genes on the map:
  ccoN (M801_1596): cytochrome c oxidase, cbb3-type, subunit I [K00404; EC 7.1.1.9]
  ccoN (M801_1600): cytochrome c oxidase, cbb3-type, subunit I [K00404; EC 7.1.1.9]
  ccoN (M801_1912): cytochrome c oxidase, cbb3-type, subunit I [K00404; EC 7.1.1.9]
  ccoN (M801_4131): cytochrome c oxidase, cbb3-type, subunit I [K00404; EC 7.1.1.9]
  ccoO (M801_1595): cytochrome c oxidase, cbb3-type, subunit II [K00405]
  ccoO (M801_1599): cytochrome c oxidase, cbb3-type, subunit II [K00405]
  ccoP (M801_1593): cytochrome c oxidase, cbb3-type, subunit III [K00406]
  ccoP (M801_1597): cytochrome c oxidase, cbb3-type, subunit III [K00406]
  M801_1594: cbb3-type cytochrome oxidase component FixQ family protein [K00407]
  M801_1598: cbb3-type cytochrome oxidase component FixQ family protein [K00407]
  petA (M801_4441): ubiquinol-cytochrome c reductase, iron-sulfur subunit [K00411; EC 7.1.1.8]
  M801_4440: hypothetical protein [K00412]
  M801_4439: cytochrome C1 family protein [K00413]
  M801_292: fatty acid desaturase family protein [K00507; EC 1.14.19.1]
  atpB (M801_5612): ATP synthase F0, A subunit [K02108]
  atpF (M801_5610): ATP synthase F0, B subunit [K02109]
  atpE (M801_5611): ATP synthase F0, C subunit [K02110]
  atpA (M801_5608): ATP synthase F1, alpha subunit [K02111; EC 7.1.2.2, 7.2.2.1]
  atpD (M801_5606): ATP synthase F1, beta subunit [K02112; EC 7.1.2.2, 7.2.2.1]
  atpH (M801_5609): ATP synthase F1, delta subunit [K02113]
  atpC (M801_5605): ATP synthase F1, epsilon subunit [K02114]
  atpG (M801_5607): ATP synthase F1, gamma subunit [K02115]
  M801_113: cytochrome c oxidase assembly CtaG/Cox11 family protein [K02258]
  ctaD (M801_112): cytochrome c oxidase, subunit I [K02274; EC 7.1.1.9]
  coxB (M801_111): cytochrome c oxidase, subunit II [K02275; EC 7.1.1.9]
  M801_114: cytochrome c oxidase subunit III family protein [K02276; EC 7.1.1.9]
  cyoC (M801_1358): cytochrome o ubiquinol oxidase, subunit III [K02299]
  cyoD (M801_1359): cytochrome o ubiquinol oxidase subunit IV [K02300]
  rfaC (M801_5049): lipopolysaccharide heptosyltransferase I [K02841; EC 2.4.99.23]
  rfaF (M801_5050): lipopolysaccharide heptosyltransferase II [K02843; EC 2.4.99.24]
  M801_5048: glycosyl transferases group 1 family protein [K02844; EC 2.4.1.-]
  rfaP (M801_5047): lipopolysaccharide core heptose(I) kinase rfaP [K02848; EC 2.7.1.235]
  M801_2344: penicillin binding transpeptidase domain protein [K03587; EC 3.4.16.4]
  M801_4428: penicillin binding transpeptidase domain protein [K03587; EC 3.4.16.4]
  mtgA (M801_388): monofunctional biosynthetic peptidoglycan transglycosylase [K03814; EC 2.4.99.28]
  M801_4939: rieske [2Fe-2S] domain protein [K03862; EC 1.14.13.82]
  M801_4941: 2Fe-2S iron-sulfur cluster binding domain protein [K03863]
  M801_2639: FAD dependent oxidoreductase family protein [K03885; EC 1.6.5.9]
  M801_4549: pyridine nucleotide-disulfide oxidoreductase family protein [K03885; EC 1.6.5.9]
  mrcB (M801_4728): penicillin-binding protein 1B [K05365; EC 2.4.99.28, 3.4.16.4]
  M801_5083: penicillin-binding, 1A family protein [K05366; EC 2.4.99.28, 3.4.16.4]
  mrdA (M801_3998): penicillin-binding protein 2 [K05515; EC 3.4.16.4]
  M801_3994: D-alanyl-D-alanine carboxypeptidase family protein [K07258; EC 3.4.16.4]
  dacB (M801_3019): D-alanyl-D-alanine carboxypeptidase/D-alanyl-D-alanine-endopeptidase [K07259; EC 3.4.16.4, 3.4.21.-]
  nirM (M801_530): cytochrome c-551 [K08738]
  M801_2532: FAD binding domain protein [K17940; EC 1.14.13.182]
  M801_1030: putative pqsB [K18001; EC 2.3.1.230]
  M801_1031: 3-Oxoacyl-[acyl-carrier-(ACP)] synthase III family protein [K18002; EC 2.3.1.230]
  pqsD (M801_1032): PQB biosynthetic 3-oxoacyl-[acyl-carrier-protein] synthase III [K18003; EC 2.3.1.262]
  M801_1033: metallo-beta-lactamase superfamily protein [K20257; EC 3.1.2.32]
  M801_5337: haloacid dehalogenase-like hydrolase family protein [K21830; EC 3.1.3.75]
  M801_4923: fatty acid desaturase family protein [K22769; EC 1.14.19.-]
  M801_4924: 2Fe-2S iron-sulfur cluster binding domain protein [K22770]
  M801_3906: hypothetical protein [K24843]

Modules complete in this genome:
  Valine/isoleucine biosynthesis, pyruvate => valine / 2-oxobutanoate => isoleucine (M00019)
  Serine biosynthesis, glycerate-3P => serine (M00020)
  Cysteine biosynthesis, serine => cysteine (M00021)
  Shikimate pathway, phosphoenolpyruvate + erythrose-4P => chorismate (M00022)
  Tryptophan biosynthesis, chorismate => tryptophan (M00023)
  Phenylalanine biosynthesis, chorismate => phenylpyruvate => phenylalanine (M00024)
  Riboflavin biosynthesis, plants and bacteria, GTP => riboflavin/FMN/FAD (M00125)
  Tetrahydrofolate biosynthesis, GTP => THF (M00126)
  Histidine biosynthesis, PRPP => histidine (M00026)
  Ornithine biosynthesis, glutamate => ornithine (M00028)
  Pyrimidine degradation, uracil => beta-alanine, thymine => 3-aminoisobutanoate (M00046)
  De novo purine biosynthesis, PRPP + glutamine => IMP (M00048)
  Adenine ribonucleotide biosynthesis, IMP => ADP,ATP (M00049)
  Guanine ribonucleotide biosynthesis, IMP => GDP,GTP (M00050)
  Pyrimidine ribonucleotide biosynthesis, UMP => UDP/UTP,CDP/CTP (M00052)
  Cytochrome c oxidase, cbb3-type (M00156)
  Deoxyribonucleotide biosynthesis, ADP/GDP/CDP/UDP => dATP/dGTP/dCTP/dUTP (M00053)
  Methionine salvage pathway (M00034)
  Leucine degradation, leucine => acetoacetate + acetyl-CoA (M00036)
  Tyrosine biosynthesis, chorismate => arogenate => tyrosine (M00040)
  beta-Oxidation, acyl-CoA synthesis (M00086)
  GABA biosynthesis, eukaryotes, putrescine => GABA (M00135)
  CMP-KDO biosynthesis, ribulose-5P => CMP-KDO (M00063)
  ADP-LDmanHep biosynthesis, sedoheptulose-7P => ADP-LDmanHep (M00064)
  Cysteine biosynthesis, homocysteine + serine => cysteine (M00338)
  Tyrosine degradation, tyrosine => homogentisate (M00044)
  Histidine degradation, histidine => N-formiminoglutamate => glutamate (M00045)
  NADH:quinone oxidoreductase, prokaryotes (M00144)
  Succinate dehydrogenase, prokaryotes (M00149)
  Citrate cycle, first carbon oxidation, oxaloacetate => 2-oxoglutarate (M00010)
  Citrate cycle, second carbon oxidation, 2-oxoglutarate => oxaloacetate (M00011)
  Glycolysis, core module involving three-carbon compounds (M00002)
  Gluconeogenesis, oxaloacetate => fructose-6P (M00003)
  NAD biosynthesis, aspartate => quinolinate => NAD (M00115)
  Ubiquinone biosynthesis, prokaryotes, chorismate (+ polyprenyl-PP) => ubiquinol (M00117)
  Glutathione biosynthesis, glutamate => glutathione (M00118)
  Pantothenate biosynthesis, valine/L-aspartate => pantothenate (M00119)
  Pentose phosphate pathway, non-oxidative phase, fructose-6P => ribose-5P (M00007)
  Entner-Doudoroff pathway, glucose-6P => glyceraldehyde-3P + pyruvate (M00008)
  Citrate cycle (TCA cycle, Krebs cycle) (M00009)
  Proline biosynthesis, glutamate => proline (M00015)
  Lysine biosynthesis, succinyl-DAP pathway, aspartate => lysine (M00016)
  Threonine biosynthesis, aspartate => homoserine => threonine (M00018)
  Coenzyme A biosynthesis, pantothenate => CoA (M00120)
  Heme biosynthesis, plants and bacteria, glutamate => heme (M00121)
  Cobalamin biosynthesis, cobyrinate a,c-diamide => cobalamin (M00122)
  Biotin biosynthesis, pimeloyl-ACP/CoA => biotin (M00123)
  Pyridoxal phosphate biosynthesis, erythrose-4P => pyridoxal-P (M00124)
  Assimilatory sulfate reduction, sulfate => H2S (M00176)
  Denitrification, nitrate => nitrogen (M00529)
  Homoprotocatechuate degradation, homoprotocatechuate => 2-oxohept-3-enedioate (M00533)
  Cytochrome bc1 complex respiratory unit (M00151)
  Cytochrome c oxidase, prokaryotes (M00155)
  UDP-Glc biosynthesis, Glc => UDP-Glc (M00549)
  Betaine biosynthesis, choline => betaine (M00555)
  Glycine cleavage system (M00621)
  Und-P-alpha-L-Ara4N biosynthesis, UDP-Glc => UDP-L-Ara4FN => Und-P-alpha-L-Ara4N (M00761)
  Cytochrome o ubiquinol oxidase (M00417)
  Assimilatory nitrate reduction, nitrate => ammonia (M00531)
  Benzoate degradation, benzoate => catechol / methylbenzoate => methylcatechol (M00551)
  Anthranilate degradation, anthranilate => catechol (M00637)
  Catechol ortho-cleavage, catechol => 3-oxoadipate (M00568)
  Isoleucine biosynthesis, threonine => 2-oxobutanoate => isoleucine (M00570)
  Pimeloyl-ACP biosynthesis, BioC-BioH pathway, malonyl-ACP => pimeloyl-ACP (M00572)
  F-type ATPase, prokaryotes and chloroplasts (M00157)
  Phosphate acetyltransferase-acetate kinase pathway, acetyl-CoA => acetate (M00579)
  Leucine biosynthesis, 2-oxoisovalerate => 2-oxoisocaproate (M00432)
  Fatty acid biosynthesis, initiation (M00082)
  Fatty acid biosynthesis, elongation (M00083)
  Pyruvate oxidation, pyruvate => acetyl-CoA (M00307)
  beta-Oxidation (M00087)
  Phosphatidylethanolamine (PE) biosynthesis, PA => PS => PE (M00093)
  Arginine biosynthesis, ornithine => arginine (M00844)
  Siroheme biosynthesis, glutamyl-tRNA => siroheme (M00846)
  dTDP-L-Rha biosynthesis, Glc-1P => dTDP-L-Rha (M00793)
  Pyocyanine biosynthesis, chorismate => pyocyanine (M00835)
  Arginine succinyltransferase pathway, arginine => glutamate (M00879)
  Lipoic acid biosynthesis, plants and bacteria, octanoyl-ACP => dihydrolipoyl-E2/H (M00881)
  Molybdenum cofactor biosynthesis, GTP => molybdenum cofactor (M00880)
  Pyrimidine deoxyribonucleotide biosynthesis, UDP => dTTP (M00938)
  Betaine degradation, bacteria, betaine => pyruvate (M00975)
  D-Arginine racemization, D-arginine => L-arginine (M00947)
  Proline degradation, proline => glutamate (M00970)
  Guanine ribonucleotide degradation, GMP => Urate (M00959)
  UDP-GlcNAc biosynthesis, prokaryotes, Fru-6P => UDP-GlcNAc (M00909)
  Adenine ribonucleotide degradation, AMP => Urate (M00958)
  Ubiquinone biosynthesis, O2-independent, prokaryotes, chorismate (+ polyprenyl-PP) => ubiquinol (M00989)
  UDP-MurNAc biosynthesis, Fru-6P => UDP-MurNAc (M00995)
  PQS (Pseudomonas quinolone signal) biosynthesis, anthranilate (+ octanoyl-CoA) => HHQ => PQS (M01065)
  UDP-D-FucNAc biosynthesis, UDP-GlcNAc => UDP-D-FucNAc (M01032)
  PreQ1 biosynthesis, GTP => 7-Aminomethyl-7-deazaguanine (M00988)
  UDP-ManNAc3NAcA biosynthesis, UDP-GlcNAc => UDP-ManNAc3NAcA (M01035)
  UDP-MurNAc biosynthesis, anhMurNAc => UDP-MurNAc (M00996)
  Methylcitrate cycle (M00982)
  GDP-Man biosynthesis, Fru-6P => GDP-Man (M01000)
  GDP-D-Rha biosynthesis, GDP-Man => GDP-D-Rha (M01018)

Related pathways:
  Glycolysis / Gluconeogenesis; Citrate cycle (TCA cycle); Pentose phosphate pathway; Pentose and glucuronate interconversions; Fructose and mannose metabolism; Galactose metabolism; Ascorbate and aldarate metabolism; Fatty acid biosynthesis; Fatty acid degradation; Mycolic acid biosynthesis; Ubiquinone and other terpenoid-quinone biosynthesis; Oxidative phosphorylation; Arginine biosynthesis; Purine metabolism; Pyrimidine metabolism; Alanine, aspartate and glutamate metabolism; Glycine, serine and threonine metabolism; Monobactam biosynthesis; Cysteine and methionine metabolism; Valine, leucine and isoleucine degradation; Valine, leucine and isoleucine biosynthesis; Lysine biosynthesis; Lysine degradation; Arginine and proline metabolism; Carbapenem biosynthesis; Histidine metabolism; Tyrosine metabolism; Phenylalanine metabolism; Chlorocyclohexane and chlorobenzene degradation; Benzoate degradation; Fluorobenzoate degradation; Tryptophan metabolism; Phenylalanine, tyrosine and tryptophan biosynthesis; Novobiocin biosynthesis; Phenazine biosynthesis; beta-Alanine metabolism; Taurine and hypotaurine metabolism; Phosphonate and phosphinate metabolism; Selenocompound metabolism; Cyanoamino acid metabolism; D-Amino acid metabolism; Glutathione metabolism; Starch and sucrose metabolism; Amino sugar and nucleotide sugar metabolism; Streptomycin biosynthesis; Polyketide sugar unit biosynthesis; Acarbose and validamycin biosynthesis; Lipopolysaccharide biosynthesis; Biosynthesis of various nucleotide sugars; Exopolysaccharide biosynthesis; Peptidoglycan biosynthesis; Teichoic acid biosynthesis; Glycerolipid metabolism; Inositol phosphate metabolism; Glycerophospholipid metabolism; Ether lipid metabolism; alpha-Linolenic acid metabolism; Sphingolipid metabolism; Pyruvate metabolism; Xylene degradation; Toluene degradation; Chloroalkane and chloroalkene degradation; Naphthalene degradation; Aminobenzoate degradation; Glyoxylate and dicarboxylate metabolism; Nitrotoluene degradation; Propanoate metabolism; Styrene degradation; Butanoate metabolism; C5-Branched dibasic acid metabolism; One carbon pool by folate; Methane metabolism; Carbon fixation by Calvin cycle; Other carbon fixation pathways; Thiamine metabolism; Riboflavin metabolism; Vitamin B6 metabolism; Nicotinate and nicotinamide metabolism; Pantothenate and CoA biosynthesis; Biotin metabolism; Lipoic acid metabolism; Folate biosynthesis; Porphyrin metabolism; Terpenoid backbone biosynthesis; Limonene degradation; Pinene, camphor and geraniol degradation; Nitrogen metabolism; Sulfur metabolism; Caprolactam degradation; Degradation of flavonoids; Steroid degradation; Biosynthesis of various other secondary metabolites; Biosynthesis of various plant secondary metabolites; Biosynthesis of unsaturated fatty acids; Biosynthesis of siderophore group nonribosomal peptides
